43770.575 (emmamglass/Bacterial_Pathogens_GENRE_Database), a genome-scale metabolic model of Corynebacterium striatum: subsystems with one or two reactions
The model file names no subsystems; reactions are grouped by the subsystem or pathway that their identifiers have in BiGG, VMH, KEGG or MetaCyc, so a group may be only a fragment of its pathway.
The model names genes by KEGG entries, such as opr:Ocepr_0234. These are probably homologs, not this organism's own genes.

molybdenum cofactor biosynthesis
1. ATP:molybdopterin adenylyltransferase (rxn16574_c), EC 2.7.7.75
   Molybdopterin + ATP <=> 5'-O-{[({[(5aR,8R,9aR)-2-amino-4-oxo-6-sulfanyl-7-sulfido-3,5,5a,8,9a,10-hexahydro-4H-pyrano[3,2-g]pteridin-8-yl]methoxy}phosphinato)oxy]phosphinato}adenosine + PPi  (cytosol)
   Genes: opr:Ocepr_0234 or rpne:NCTC8284_03738 or phy:AJ81_01740
2. Adenylyl-Molybdopterin:Molybdate Molybdate Transferase (Amp-Forming) (rxn16583_c), EC 2.10.1.1
   Molybdate + 5'-O-{[({[(5aR,8R,9aR)-2-amino-4-oxo-6-sulfanyl-7-sulfido-3,5,5a,8,9a,10-hexahydro-4H-pyrano[3,2-g]pteridin-8-yl]methoxy}phosphinato)oxy]phosphinato}adenosine + H+ <=> Mo-molybdopterin + H2O + AMP  (cytosol)
   Genes: iva:Isova_2221 or git:C6V83_08510 or lxl:KDY119_02433 or cstr:CBE89_00285 or cstr:CBE89_08225 or aai:AARI_04680 or cstr:CBE89_09345

Styrene degradation
1. Acrylamidase (rxn38278_c), EC 3.5.1.4
   Acrylamide + H2O => Acrylate + NH3  (cytosol)
   Genes: cstr:CBE89_02000 or lagg:B0E33_10030 or mvq:MYVA_1393 or vei:Veis_0353
2. rxn03704 (rxn03704_c), EC 1.13.11.2
   3-Vinylcatechol + O2 => 2-Hydroxy-6-oxoocta-2,4,7-trienoate + H+  (cytosol)
   Genes: csp:WM42_1480

Ether lipid metabolism
1. R07385 (rxn33140_c), EC 3.1.4.4
   Plasmenylethanolamine + H2O <=> Aminoethanol + 2-Acyl-1-(1-alkenyl)-sn-glycero-3-phosphate + H+  (cytosol)
   Genes: nja:NSJP_1157

unsaturated, even numbered fatty acid beta-oxidation
1. Atech2 (rxn32636_c), EC 4.2.1.119, 4.2.1.17, 4.2.1.55
   3-Hydroxybutanoyl-CoA <=> H2O + Crotonyl-CoA  (cytosol)
   Genes: dex:HWD60_13890 or cstr:CBE89_02655 or cstr:CBE89_09225

glycerol degradation V
1. Phosphoenolpyruvate:glycerone phosphotransferase (rxn00745_c), EC 2.7.1.121
   Phosphoenolpyruvate + Glycerone => Pyruvate + Glycerone-phosphate  (cytosol)
   Genes: cpeg:CPELA_10950 or csp:WM42_2511 or csp:WM42_2512 or csp:WM42_2510 or oan:Oant_4071

superpathway of cytosolic glycolysis (plants), pyruvate dehydrogenase and TCA cycle
1. 2-Oxoglutarate dehydrogenase complex (rxn17745_c), EC 1.2.1.M9, 1.2.4.2, 1.8.1.4
   NAD + CoA + 2-Oxoglutarate <=> Succinyl-CoA + NADH + CO2  (cytosol)
   Genes: cgl:NCgl1084 or cthm:CFE_2278 or cstr:CBE89_12460 or lil:LA_2115 or dod:DCS32_12455 or fpf:DCC35_00095 or cstr:CBE89_04905

Phosphonate and phosphinate metabolism
1. acetyl-CoA:demethylphosphinothricin N-acetyltransferase (rxn14043_c), EC 2.3.1.-, 2.3.1.183
   Demethylphosphinothricin + Acetyl-CoA <=> CoA + H+ + N-Adpt  (cytosol)
   Genes: sfa:Sfla_3685 or rbs:RHODOSMS8_00830 or vsp:VS_1280
2. N-acetyldemethylphosphinothricin:L-alanine:L-alanine ligase(AMP-forming) (rxn13979_c)
   N-Adpt + H2O + 3 ATP + 2 L-Alanine <=> N-Acetyldemethylphosphinothricin tripeptide + 3 PPi + 3 AMP + 6 H+  (cytosol)
   Genes: ag:CAJ14037 or ag:CAJ14039

C5-Branched dibasic acid metabolism
1. Itaconate--CoA ligase (ADP-forming) (rxn30152_c), EC 6.2.1.5
   Itaconate + ATP + CoA <=> Itaconyl-CoA + ADP + Phosphate  (cytosol)
   Genes: cstr:CBE89_01055 or cstr:CBE89_01050

Xylene degradation
1. 4-Methylcatechol:oxygen 2,3-oxidoreductase(decyclizing) (rxn03607_c), EC 1.13.11.2
   4-Methylcatechol + O2 => 2-Hydroxy-5-methyl-cis,cis-muconic semialdehyde + H+  (cytosol)
   Genes: csp:WM42_1480
2. 3-Methylcatechol:oxygen 2,3-oxidoreductase(decyclizing) (rxn02861_c), EC 1.13.11.2
   3-Methylcatechol + O2 => 2-Hydroxy-6-oxo-hept-2,4-dienoate + H+  (cytosol)
   Genes: csp:WM42_1480

pyruvate fermentation to acetate and lactate I
1. Pyruvate Dehydrogenase (rxn30418_c), EC 1.2.1.-, 1.2.1.M10, 1.2.4.1
   NAD + CoA + Pyruvate <=> NADH + CO2 + Acetyl-CoA  (cytosol)
   Genes: cstr:CBE89_04675 or cthm:CFE_2278 or cstr:CBE89_12460 or lil:LA_2115 or dod:DCS32_12455 or fpf:DCC35_00095

Ascorbate and aldarate metabolism
1. rxn07486 (rxn07486_c), EC 2.7.1.69
   L-Ascorbate + Protein N-pros-phosphohistidine <=> L-Ascorbate 6-phosphate + Protein histidine  (cytosol)
   Genes: csp:WM42_0748 or cstr:CBE89_10475
2. D-Glucuronolactone:NAD+ oxidoreductase (rxn02122_c), EC 1.2.1.3
   Glucurone + 2 H2O + NAD <=> D-Glucarate + NADH + 3 H+  (cytosol)
   Genes: bme:BMEII0141

Penicillin and cephalosporin biosynthesis
1. Penicillin hydrolase (rxn07099_c), EC 3.5.2.6
   Penam + H2O <=> Penicilloic acid + H+  (cytosol)
   Genes: cur:cu1572 or oxy:HCG48_00590 or rca:Rcas_0624

D-Alanine metabolism
1. ALAR (rxn38030_c), EC 5.1.1.1
   L-Alanine <=> D-Alanine  (cytosol)
   Genes: cstr:CBE89_11385 or rrs:RoseRS_2559 or caz:CARG_08065
2. ALAALAr (rxn38070_c), EC 6.3.2.4
   2 D-Alanine + ATP => ADP + Phosphate + H+ + Ala-Ala  (cytosol)
   Genes: cstr:CBE89_07710

superpathway of seleno-compound metabolism
1. O3-Acetyl-L-serine acetate-lyase (adding hydrogen sulfide) (rxn35480_c), EC 2.5.1.47
   O-Acetyl-L-serine + Selenide <=> Selenocysteine + Acetate  (cytosol)
   Genes: sesp:BN6_39490 or cstr:CBE89_03230

Geraniol degradation
1. 3-hydroxy-5-methylhex-4-enoyl-CoA hydro-lyase (rxn07882_c), EC 4.2.1.-, 4.2.1.17
   (2E)-5-Methylhexa-2,4-dienoyl-CoA + H2O <=> 3-Hydroxy-5-methylhex-4-enoyl-CoA  (cytosol)
   Genes: cstr:CBE89_02655 or cstr:CBE89_09225

N-Glycan biosynthesis
1. GDPmannose:dolichyl-phosphate O-beta-D-mannosyltransferase (rxn05918_c), EC 2.4.1.83
   GDP-mannose + Dolichyl phosphate + H+ <=> Dolichyl phosphate D-mannose + GDP  (cytosol)
   Genes: pbp:STSP1_00264 or cstr:CBE89_07135 or hals:D7D81_14135

Cyanoamino acid metabolism
1. (R)-Prunasin beta-D-glucohydrolase (rxn15343_c), EC 3.2.1.118
   H2O + (R)-Prunasin <=> Mandelonitrile + ALPHA-D-GLUCOSE  (cytosol)
   Genes: mfol:DXT68_14260 or now:GBF35_11770
2. amygdalin beta-glucosidase (rxn15387_c), EC 3.2.1.117
   (R)-Prunasin + ALPHA-D-GLUCOSE <=> (R)-Amygdalin + H2O  (cytosol)
   Genes: mfol:DXT68_14260 or now:GBF35_11770

Phenylpropanoid biosynthesis
1. Beta-D-Glucosyl-2-Coumarinate Glucohydrolase (rxn33569_c), EC 3.2.1.21
   beta-D-Glucosyl-2-coumarinate + H2O <=> 2-Coumarinate + beta-D-Glucose  (cytosol)
   Genes: mfol:DXT68_14260 or now:GBF35_11770
2. S-Adenosyl-L-Methionine:Caffeoyl-Coa 3-O-Methyltransferase (rxn33703_c), EC 2.1.1.104
   5-Hydroxyferuloyl-CoA + S-Adenosyl-L-methionine <=> Sinapoyl-CoA + S-Adenosyl-homocysteine + H+  (cytosol)
   Genes: bsd:BLASA_0463 or kit:CFP65_2063

4-hydroxyphenylacetate degradation
1. 4-Hydroxy-2-Oxo-Heptandioate Succinate Semialdehyde-Lyase (Pyruvate-Forming) (rxn01202_c), EC 4.1.2.-, 4.1.2.52
   4-Hydroxy-2-ketopimelate <=> Pyruvate + 4-Oxobutanoate  (cytosol)
   Genes: cstr:CBE89_01330

Biosynthesis of type II polyketide products
1. R09357 (rxn16198_c)
   Landomycin H => 8-D-Olivosyl-landomycin  (cytosol)
   Genes: ag:AAR16419

Carbon fixation in photosynthetic organisms
1. Transketolase, Putative (rxn31366_c), EC 2.2.1.1
   D-fructose-6-phosphate + Glyceraldehyde3-phosphate <=> D-Xylulose5-phosphate + D-Erythrose4-phosphate  (cytosol)
   Genes: apv:Apar_0129 or cstr:CBE89_07470
2. Sedoheptulose 1,7-Bisphosphate D-Glyceraldehyde-3-Phosphate-Lyase (rxn31868_c), EC 4.1.2.-, 4.1.2.13
   Glycerone-phosphate + D-Erythrose4-phosphate <=> Sedoheptulose 1,7-bisphosphate  (cytosol)
   Genes: cstr:CBE89_02465

Butirosin and neomycin biosynthesis
1. FMN reductase (rxn13939_c), EC 1.5.1.-, 1.5.1.29, 1.5.1.38
   NADPH + FMN + H+ <=> NADP + FMNH2  (cytosol)
   Genes: cstr:CBE89_06580
2. FMNH2:NAD+ oxidoreductase (rxn03974_c), EC 1.5.1.-, 1.5.1.29, 1.5.1.39
   NAD + FMNH2 <=> NADH + FMN + H+  (cytosol)
   Genes: lga:LGAS_1750

Biosynthesis of ansamycins
1. 1-deoxy-1-imino-D-erythrose 4-phosphate synthase (rxn38499_c), EC 2.2.1.1
   Aminofructose 6-phosphate + ribose-5-phosphate <=> Iminoerythrose 4-phosphate + Sedoheptulose7-phosphate  (cytosol)
   Genes: apv:Apar_0129 or cstr:CBE89_07470

enterobacterial common antigen biosynthesis
1. Udp-N-Acetyl-D-Glucosamine:Undecaprenyl-Phosphate N-Acetyl-D-Glucosamine Phosphotransferase (rxn08040_c), EC 2.7.8.33
   UDP-N-acetylglucosamine + Undecaprenylphosphate <=> Undecaprenyl diphospho N-acetyl-glucosamine + UMP  (cytosol)
   Genes: cstr:CBE89_08190

Taurine and hypotaurine metabolism
1. Acetyl-Coa:Phosphate Acetyltransferase (rxn34298_c), EC 2.3.1.8
   Phosphate + Acetyl-CoA <=> CoA + Acetylphosphate  (cytosol)
   Genes: cstr:CBE89_02510
2. Acetate Kinase (Ec:2.7.2.1) (rxn34299_c), EC 2.7.2.15
   ATP + Acetate <=> ADP + Acetylphosphate  (cytosol)
   Genes: cstr:CBE89_02515

Carbon fixation pathways in prokaryotes
1. Propanoyl-Coa:Nadp+ 2-Oxidoreductase, Nucleus (rxn35427_c), EC 1.3.1.-, 1.3.1.84
   NADP + Propionyl-CoA <=> NADPH + H+ + Acrylyl-CoA  (cytosol)
   Genes: cfus:CYFUS_007357 or age:AA314_03269 or csp:WM42_1549

acetyl-CoA fermentation to butanoate II
1. (S)-3-Hydroxybutanoyl-CoA:NADP+ oxidoreductase (rxn03861_c), EC 1.1.1.157, 1.1.1.36
   3-Hydroxybutanoyl-CoA + NADP <=> NADPH + H+ + Acetoacetyl-CoA  (cytosol)
   Genes: csp:WM42_1535

cyanate degradation
1. Carbonic acid hydro-lyase (rxn37640_c), EC 4.2.1.1
   H+ + H2CO3 <=> H2O + CO2  (cytosol)
   Genes: cstr:CBE89_02815 or sur:STAUR_2177

citrate lyase activation
1. Atp:3'-Dephospho-Coa 5-Triphosphoribosyltransferase (rxn09320_c), EC 2.4.2.52, 2.7.8.25
   ATP + Dephospho-CoA <=> 2'-(5''-triphosphoribosyl)-3'-dephospho-CoA + Adenine  (cytosol)
   Genes: auh:AWM75_07060

Cutin, suberine and wax biosynthesis
1. long-chain-primary-alcohol:NADP+ oxidoreductase (CoA-acylating) (rxn16312_c), EC 1.2.1.-
   Long-chain acyl-CoA + 2 NADPH + 2 H+ <=> 1-Alcohol + 2 NADP + CoA  (cytosol)
   Genes: rrd:RradSPS_1897 or rub:GBA63_13880

Zeatin biosynthesis
1. delta2-isopentenyl-diphosphate:tRNA isopentenyltransferase (rxn14073_c), EC 2.5.1.75
   tRNA + DMAPP <=> tRNA containing 6-isopentenyladenosine + PPi  (cytosol)
   Genes: cstr:CBE89_05965

Metabolism of xenobiotics by cytochrome P450
1. Trichloroethanol:NAD+ oxidoreductase (rxn32682_c), EC 1.1.1.1
   Chloral hydrate + NADH + H+ <=> Trichloroethanol + H2O + NAD  (cytosol)
   Genes: hya:HY04AAS1_1631 or cee:CENDO_04025

Naphthalene degradation
1. Alcohol:Nad+ Oxidoreductase (rxn31891_c), EC 1.1.1.1
   (2-Naphthyl)methanol + NAD <=> 2-Naphthaldehyde + NADH + H+  (cytosol)
   Genes: hya:HY04AAS1_1631 or cee:CENDO_04025
2. 1-Hydroxymethylnaphthalene:Nad+ Oxidoreductase (rxn04726_c), EC 1.1.1.1
   1-Naphthalenemethanol + NAD <=> 1-Naphthaldehyde + NADH + H+  (cytosol)
   Genes: hya:HY04AAS1_1631 or cee:CENDO_04025

D-Arginine and D-ornithine metabolism
1. D-Threo-2,4-Diaminopentanoate:Nadp+ Oxidoreductase(Deaminating) (rxn02931_c), EC 1.4.1.12
   2,4-Diaminopentanoate + H2O + NADP <=> 2-Amino-4-oxopentanoate + NADPH + NH3 + H+  (cytosol)
   Genes: sbh:SBI_01547
2. D-threo-2,4-diaminopentanoate:NAD+ oxidoreductase (deaminating) (rxn02930_c), EC 1.4.1.12
   H2O + NAD + 2,4-Diaminopentanoate <=> NADH + NH3 + H+ + 2-Amino-4-oxopentanoate  (cytosol)
   Genes: sbh:SBI_01547

Insect hormone biosynthesis
1. rxn11532 (rxn11532_c)
   Farnesal <=> Farnesoic acid  (cytosol)
   Genes: bme:BMEII0141

Sphingolipid metabolism
1. Sulfatide sulfohydrolase (rxn06798_c), EC 3.1.6.1, 3.1.6.8
   Sulfatide + H2O <=> Cerebroside + Sulfate + H+  (cytosol)
   Genes: vir:X953_15095 or roo:G5S37_23960

methanol oxidation to carbon dioxide
1. S-(Hydroxymethyl)Mycothiol:Nad+ Oxidoreductase (rxn15991_c), EC 1.1.1.306
   (1S,2R,3R,4S,5S,6R)-2,3,4,5,6-pentahydroxycyclohexyl 2-{[N-acetyl-S-(hydroxymethyl)-L-cysteinyl]amino}-2-deoxy-alpha-D-glucopyranoside + NAD <=> S-Formylmycothiol + NADH + H+  (cytosol)
   Genes: cstr:CBE89_12500 or bfa:Bfae_21860

Fluorobenzoate degradation
1. 5-fluoromuconolactone lactonohydrolase (rxn07908_c), EC 3.1.1.45
   5-Fluoromuconolactone + H2O <=> F- + 2 H+ + Maleylacetate  (cytosol)
   Genes: masw:AM586_05660
2. 4-fluoromuconolactone lactonohydrolase (rxn07909_c), EC 3.1.1.45
   4-Fluoromuconolactone + H2O <=> 2 H+ + F- + Maleylacetate  (cytosol)
   Genes: masw:AM586_05660

Caprolactam degradation
1. epsilon-Caprolactone lactonohydrolase (rxn02663_c), EC 3.1.1.-, 3.1.1.17
   2-Oxepanone + H2O => 6-Hydroxyhexanoate + H+  (cytosol)
   Genes: toy:FO059_07795

Tetracycline biosynthesis
1. R09197 (rxn16059_c)
   4-Dedimethyl-6-dehydro-anhydrotetracycline => 4-Dedimethylamino-4-oxo-anhydrotetracycline  (cytosol)
   Genes: kau:B6264_18545

stearate biosynthesis III (fungi)
1. rxn40849_c
   CoA + Stearoyl-[acyl-carrier protein] <=> strcoa + ACP  (cytosol)

L-proline biosynthesis II (from arginine)
1. L-Citrulline N5-carbamoyldihydrolase (rxn00465_c), EC 3.5.1.20
   H2O + 2 H+ + Citrulline <=> CO2 + NH3 + Ornithine  (cytosol)

oleate biosynthesis III (cyanobacteria)
1. glycerol-3-phosphate acyltransferase (C18:0) (rxn34959_c)
   Glycerol-3-phosphate + Stearoyl-[acyl-carrier protein] <=> ACP + 1-octadecanoyl-sn-glycerol 3-phosphate  (cytosol)

muropeptide degradation
1. L-alanyl-gamma-glutamate epimerase (rxn08100_c), EC 5.1.1.-, 5.1.1.20
   L-alanine-D-glutamate <=> L-alanine-L-glutamate  (cytosol)
2. L-alanyl-gamma-L-glutamate peptidase (rxn08775_c), EC 3.4.13.18
   H2O + L-alanine-L-glutamate <=> L-Glutamate + L-Alanine  (cytosol)

peptidoglycan biosynthesis II (staphylococci)
1. RXN-11065 (rxn21366_c), EC 3.4.16.4
   2 [N-acetylglucosamine-N-acetylmuramoyl-L-alanyl-D-glutamyl-L-lysyl-(Gly5)-D-alanyl-D-alanine]2 diphospho-undecaprenyl + 3 H2O => N-acetylglucosamine--N-acetylmuramoyl-(tetrapeptide) diphospho-undecaprenol dimer with D,D cross-link (S. aureus) + 4 D-Alanine + Bactoprenyl diphosphate  (cytosol)
2. rxn44448_c
   2 [N-acetylglucosamine-N-acetylmuramoyl-L-alanyl-D-glutamyl-L-lysyl-(Gly5)-D-alanyl-D-alanine]2 diphospho-undecaprenyl <=> D-Alanine + N-acetylglucosamine--N-acetylmuramoyl-(tetrapeptide) diphospho-undecaprenol dimer with D,D cross-link (S. aureus)  (cytosol)

hydrogen sulfide biosynthesis II (mammalian)
1. rxn45238_c
   L-Cysteine <=> H2S + (2R)-2-azaniumyl-4-{[(2R)-2-azaniumyl-2-carboxylatoethyl]sulfanyl}butanoate  (cytosol)

L-lysine biosynthesis I
1. L-Aspartate-4-Semialdehyde Hydro-Lyase (Adding Pyruvate And Cyclizing) (rxn01644_c), EC 4.2.1.52
   Pyruvate + L-Aspartate4-semialdehyde => Dihydrodipicolinate + 2 H2O + H+  (cytosol)

lovastatin biosynthesis
1. Acyl-Coa:Malonyl-Coa C-Acyltransferase (Decarboxylating, Oxoacyl- And Enoyl-Reducing, Thioester-Hydrolysing) (rxn07217_c), EC 2.3.1.161
   11 NADPH + S-Adenosyl-L-methionine + Acetyl-CoA + 18 H+ + 8 Malonyl-CoA => Dihydromonacolin L + 6 H2O + 11 NADP + 9 CoA + 8 CO2 + S-Adenosyl-homocysteine  (cytosol)

poly(ribitol phosphate) wall teichoic acid biosynthesis I (B. subtilis)
1. Udp-N-Acetyl-D-Mannosamine:N-Acetyl-Beta-D-Glucosaminyldiphosphoundecaprenol Beta-1,4-N-Acetylmannosaminyltransferase (rxn03852_c), EC 2.4.1.187
   UDP-N-acetyl-D-mannosamine + Undecaprenyl diphospho N-acetyl-glucosamine <=> N-Acetyl-beta-D-mannosaminyl-1,4-N-acetyl-D- glucosaminyldiphosphoundecaprenol + UDP  (cytosol)

indolmycin biosynthesis
1. rxn46162_c, EC 2.6.1.99
   Pyruvate + L-Tryptophan => L-Alanine  (cytosol)